One subsystem of Path2Models BMID000000142253, a genome-scale metabolic model of Listeria monocytogenes La111: 17 reactions and 18 genes.
The model assigns no subsystems; reactions are grouped by the KEGG pathway of their KEGG reaction, so a group may be only a fragment of its pathway. Arrows are two-way because the pipeline did not curate directions.

1. ATP:L-aspartate 4-phosphotransferase, EC 2.7.2.4
   ATP + L-aspartate(1-) <-> 4-phosphonato-L-aspartic acid(2-) + ADP  (intracellular)
   Genes: BN418_1458 or BN418_1685 or BN418_2819

2. L-Aspartate-4-semialdehyde:NADP+ oxidoreductase (phosphorylating), EC 1.2.1.11
   H(+) + 4-phosphonato-L-aspartic acid(2-) + NADPH <-> L-aspartate 4-semialdehyde + NADP(+) + phosphate  (intracellular)
   Genes: BN418_1686

3. L-Homoserine:NAD+ oxidoreductase, EC 1.1.1.3
   H(+) + NADH(2-) + L-aspartate 4-semialdehyde <-> L-homoserine zwitterion + NAD(+)  (intracellular)
   Genes: BN418_3014

4. L-homoserine:NADP+ oxidoreductase, EC 1.1.1.3
   H(+) + L-aspartate 4-semialdehyde + NADPH <-> L-homoserine zwitterion + NADP(+)  (intracellular)
   Genes: BN418_3014

5. 2,3,4,5-Tetrahydrodipicolinate:NADP+ oxidoreductase, EC 1.3.1.26
   H(+) + NADPH + (S)-2,3-dihydrodipicolinate <-> (S)-2,3,4,5-tetrahydrodipicolinate(2-) + NADP(+)  (intracellular)
   Genes: BN418_2289

6. LysW-gamma-L-alpha-aminoadipate 6-semialdehyde:NADP+ 6-oxidoreductase (phosphorylating), EC 1.2.1.-
   H(+) + LysW-gamma-L-alpha-aminoadipyl 6-phosphate + NADPH <-> 2 H(+) + LysW-gamma-L-alpha-aminoadipate 6-semialdehyde + NADP(+) + phosphate  (intracellular)
   Genes: BN418_0017

7. 2,3,4,5-Tetrahydrodipicolinate:NAD+ oxidoreductase, EC 1.3.1.26
   H(+) + NADH(2-) + (S)-2,3-dihydrodipicolinate <-> (S)-2,3,4,5-tetrahydrodipicolinate(2-) + NAD(+)  (intracellular)
   Genes: BN418_2289

8. Acetyl-CoA:L-2,3,4,5-tetrahydrodipicolinate N2-acetyltransferase, EC 2.3.1.89
   H2O + acetyl-CoA(4-) + (S)-2,3,4,5-tetrahydrodipicolinate(2-) <-> CoA + (S)-2-acetamido-6-oxopimelate(2-)  (intracellular)
   Genes: BN418_1222

9. R04467, EC 2.6.1.-
   (S)-2-acetamido-6-oxopimelate(2-) + L-glutamate <-> N-acetyl-LL-2,6-diaminopimelate(1-) + 2-oxoglutarate  (intracellular)
   Genes: BN418_1217

10. N6-Acetyl-LL-2,6-diaminoheptanedioate amidohydrolase, EC 3.5.1.47
   acetate + (2S,6S)-2,6-diaminopimelic acid dizwitterion <-> N-acetyl-LL-2,6-diaminopimelate(1-) + H2O  (intracellular)
   Genes: BN418_1223

11. L-aspartate-4-semialdehyde hydro-lyase [adding pyruvate and cyclizing; (2S,4S)-4-hydroxy-2,3,4,5-tetrahydrodipicolinate-forming], EC 4.3.3.-, 4.3.3.7
   pyruvate + L-aspartate 4-semialdehyde <-> H(+) + H2O + (4S)-4-hydroxy-2,3,4,5-tetrahydro-(2S)-dipicolinate  (intracellular)
   Genes: BN418_1684

12. UDP-N-acetylmuramoyl-L-alanyl-D-glutamyl-meso-2,6-diaminoheptanedioate:D-alanyl-D-alanine ligase(ADP-forming), EC 6.3.2.10, 6.3.2.15
   H(+) + UDP-N-acetylmuramoyl-L-alanyl-D-glutamyl-6-carboxy-L-lysyl-D-alanyl-D-alanine + ADP + phosphate <-> UDP-N-acetylmuramoyl-L-alanyl-D-gamma-glutamyl-meso-2,6-diaminoheptanedioate(4-) + ATP + D-alanyl-D-alanine  (intracellular)
   Genes: BN418_1028

13. UDP-N-acetylmuramoyl-L-alanyl-D-glutamate:(L)-meso-2,6-diaminoheptanedioate gamma-ligase (ADP-forming), EC 6.3.2.13
   H(+) + UDP-N-acetylmuramoyl-L-alanyl-D-gamma-glutamyl-meso-2,6-diaminoheptanedioate(4-) + ADP + phosphate <-> ATP + meso-2,6-diaminopimelic acid dizwitterion + UDP-N-acetylmuramoyl-L-alanyl-D-glutamate(4-)  (intracellular)
   Genes: BN418_2452

14. LL-2,6-Diaminoheptanedioate 2-epimerase, EC 5.1.1.7
   (2S,6S)-2,6-diaminopimelic acid dizwitterion <-> meso-2,6-diaminopimelic acid dizwitterion  (intracellular)
   Genes: BN418_2426

15. meso-2,6-diaminoheptanedioate carboxy-lyase (L-lysine-forming), EC 4.1.1.20
   H(+) + meso-2,6-diaminopimelic acid dizwitterion <-> CO(2) + L-lysinium(1+)  (intracellular)
   Genes: BN418_2341

16. N-Succinyl-LL-2,6-diaminoheptanedioate amidohydrolase, EC 3.5.1.18
   succinate(2-) + (2S,6S)-2,6-diaminopimelic acid dizwitterion <-> N-(3-carboxylatopropionyl)-LL-2,6-diaminopimelate(2-) + H2O  (intracellular)
   Genes: BN418_0298 or BN418_1909

17. 2-Hydroxybutane-1,2,4-tricarboxylate hydro-lyase, EC 4.2.1.114, 4.2.1.36, 4.2.1.79
   H2O + but-1-ene-1,2,4-tricarboxylate <-> (2R)-homocitrate  (intracellular)
   Genes: BN418_1932

Subsystem: Lysine biosynthesis